Smeli (uditakankananonononono/mega27-02-virtual-cell): Phenylalanine, tyrosine and tryptophan biosynthesis
Organism: Sinorhizobium meliloti 1021
5 reactions and 1 gene.
The model file names no subsystems; reactions are grouped by the subsystem or pathway that their identifiers have in BiGG, VMH, KEGG or MetaCyc, so a group may be only a fragment of its pathway.

1. Anthranilate synthase 2, EC 4.1.3.27
   Chorismate + Ammonium -> Anthranilate + H2O + H+ + Pyruvate  (cytosol)

2. L-Arogenate hydro-lyase, EC 4.2.1.51, 4.2.1.91
   L-Arogenate -> CO2 + H2O + L-Phenylalanine  (cytosol)

3. Phenylalanine racemase
   L-Phenylalanine <-> D-phenylalanine + 2 H+  (cytosol)

4. C4HP
   3-(4-Hydroxyphenyl)pyruvate + H+ <-> 4-Hydroxyphenylacetaldehyde + CO2  (cytosol)

5. Quinate dehydrogenase  NADP
   NADP+ + Quinate <-> 3-Dehydroquinate + H+ + NADPH  (cytosol)
   Genes: SM_b20037